One subsystem of maranas_iVS941_09292015.sbml3 (dengxiao01/model_contorl), a genome-scale metabolic model of Methanosarcina acetivorans C2A: 9 reactions and 19 genes.
The model file names no subsystems; reactions are grouped by the subsystem or pathway that their identifiers have in BiGG, VMH, KEGG or MetaCyc, so a group may be only a fragment of its pathway.

1. mnxr135052c3, EC 2.7.7.19, 2.7.7.48, 2.7.7.6
   diphosphate <=> ATP  (cytoplasm)
   Genes: MA_RS00585 [MA0112] or rpoA2 [MA1262] or MA_RS06550 [MA1263] or rpoB [MA1264] or MA_RS06560 [MA1265] or MA_RS06565 [MA1266] or MA_RS07500 [MA1444] or MA_RS19235 [MA3692] or MA4672
   MetaNetX MNXR135052

2. mnxr145113c3, EC 2.4.2.22, 2.4.2.7, 2.4.2.8
   5-phospho-alpha-D-ribose 1-diphosphate + guanine => GMP + diphosphate  (cytoplasm)
   Genes: hpt [MA0717] or MA1687 or MA_RS23895 [MA4581]
   Rhea 25424, 25425; KEGG R01229; MetaNetX MNXR145113

3. mnxr189751c3, EC 2.7.4.6
   ITP + ADP <=> IDP + ATP  (cytoplasm)
   Genes: ndk [MA1524]
   Rhea 30347, 30348; KEGG R00722; MetaNetX MNXR189751

4. mnxr190628c3, EC 6.3.4.-, 6.3.4.23
   5-amino-1-(5-phospho-beta-D-ribosyl)imidazole-4-carboxamide + formate + ATP <=> 5-formamido-1-(5-phospho-D-ribosyl)imidazole-4-carboxamide + ADP + phosphate  (cytoplasm)
   Genes: MA_RS01105 [MA0206] or MA_RS19220 [MA3689]
   Rhea 24836, 24837; KEGG R06975; MetaNetX MNXR190628

5. mnxr190718c3, EC 2.7.4.6
   GDP + ATP <=> GTP + ADP  (cytoplasm)
   Genes: ndk [MA1524]
   Rhea 27686, 27687; KEGG R00330; MetaNetX MNXR190718

6. mnxr95444c3, EC 4.6.1.1
   ATP => diphosphate + 3',5'-cyclic AMP  (cytoplasm)
   Genes: cyaB [MA4044]
   Rhea 15389, 15390; KEGG R00089; MetaNetX MNXR95444

7. mnxr95886c3, EC 3.1.4.17, 3.1.4.35, 3.1.4.53, 3.6.1.1
   H(+) + AMP <=> 3',5'-cyclic AMP + H2O  (cytoplasm)
   Genes: MA_RS08745 [MA1686] or MA_RS23795 [MA4564]
   Rhea 25277, 25278; KEGG R00191; MetaNetX MNXR95886

8. mnxr96117c3, EC 2.7.4.11, 2.7.4.13, 2.7.4.3, 2.7.4.4
   ATP + dAMP <=> ADP + dADP  (cytoplasm)
   Genes: MA_RS05715 [MA1096]
   Rhea 23100, 23101; KEGG R01547; MetaNetX MNXR96117

9. mnxr96118c3, EC 2.7.4.6
   dGTP + ADP <=> ATP + dGDP  (cytoplasm)
   Genes: ndk [MA1524]
   Rhea 27690, 27691; KEGG R01857; MetaNetX MNXR96118

Subsystem: Purine metabolism